One subsystem of filtered-Reactions.tbl (DriesClose/Validation-PaRMMoSaHN), a genome-scale metabolic model of an organism or community that the file does not name: 20 reactions and 11 genes.

1. 2-phospho-D-glycerate hydro-lyase (phosphoenolpyruvate-forming), EC 4.2.1.11
   2-Phospho-D-glycerate <=> H2O + Phosphoenolpyruvate  (cytosol)
   Genes: NOEMGP_00515
   KEGG R00658; MetaNetX MNXR97932

2. ATP:pyruvate 2-O-phosphotransferase, EC 2.7.1.40
   H+ + ADP + Phosphoenolpyruvate => Pyruvate + ATP  (cytosol)
   Genes: NOEMGP_21165
   KEGG R00200; MetaNetX MNXR103371

3. GTP:pyruvate 2-O-phosphotransferase, EC 2.7.1.40
   H+ + Phosphoenolpyruvate + GDP => Pyruvate + GTP  (cytosol)
   Genes: NOEMGP_21165
   KEGG R00430; MetaNetX MNXR100460

4. CTP:pyruvate 2-O-phosphotransferase, EC 2.7.1.40
   H+ + Phosphoenolpyruvate + CDP => Pyruvate + CTP  (cytosol)
   Genes: NOEMGP_21165
   KEGG R00572; MetaNetX MNXR103373

5. UTP:pyruvate 2-O-phosphotransferase, EC 2.7.1.40
   H+ + UDP + Phosphoenolpyruvate => Pyruvate + UTP  (cytosol)
   Genes: NOEMGP_21165
   KEGG R00659; MetaNetX MNXR103372

6. ITP:pyruvate 2-O-phosphotransferase, EC 2.7.1.40
   H+ + Phosphoenolpyruvate + IDP => Pyruvate + ITP  (cytosol)
   Genes: NOEMGP_21165
   KEGG R00724; MetaNetX MNXR103374

7. dATP:pyruvate 2-O-phosphotransferase, EC 2.7.1.40
   H+ + Phosphoenolpyruvate + dADP => Pyruvate + dATP  (cytosol)
   Genes: NOEMGP_21165
   KEGG R01138; MetaNetX MNXR97145

8. dGTP:pyruvate 2-O-phosphotransferase, EC 2.7.1.40
   H+ + Phosphoenolpyruvate + dGDP => Pyruvate + dGTP  (cytosol)
   Genes: NOEMGP_21165
   KEGG R01858; MetaNetX MNXR95613

9. NTP:pyruvate O2-phosphotransferase, EC 2.7.1.40
   H+ + Phosphoenolpyruvate + NDP => Pyruvate + NTP  (cytosol)
   Genes: NOEMGP_21165
   KEGG R02320; MetaNetX MNXR107441

10. D-fructose-1,6-bisphosphate D-glyceraldehyde-3-phosphate-lyase (glycerone-phosphate-forming), EC 4.1.2.13, 4.1.2.7
   D-fructose-1,6-bisphosphate <=> Glycerone-phosphate + Glyceraldehyde3-phosphate  (cytosol)
   Genes: NOEMGP_08645 or NOEMGP_14735
   KEGG R01068; MetaNetX MNXR99459

11. D-glyceraldehyde-3-phosphate aldose-ketose-isomerase, EC 5.3.1.1
   Glyceraldehyde3-phosphate <=> Glycerone-phosphate  (cytosol)
   Genes: NOEMGP_21560
   KEGG R01015; MetaNetX MNXR104918

12. Sedoheptulose 1,7-bisphosphate D-glyceraldehyde-3-phosphate-lyase, EC 4.1.2.13, 4.1.2.7
   Sedoheptulose 1,7-bisphosphate <=> Glycerone-phosphate + D-Erythrose4-phosphate  (cytosol)
   Genes: NOEMGP_08645 or NOEMGP_14735
   KEGG R01829; MetaNetX MNXR99461

13. D-Fructose 1-phosphate D-glyceraldehyde-3-phosphate-lyase, EC 4.1.2.13, 4.1.2.7
   D-fructose-1-phosphate <=> Glycerone-phosphate + D-Glyceraldehyde  (cytosol)
   Genes: NOEMGP_08645 or NOEMGP_14735
   KEGG R02568; MetaNetX MNXR99460

14. beta-D-fructose-1,6-bisphosphate D-glyceraldehyde-3-phosphate-lyase (glycerone-phosphate-forming), EC 4.1.2.13, 4.1.2.7
   1,6-di-O-phosphonato-beta-D-fructofuranose <=> Glycerone-phosphate + Glyceraldehyde3-phosphate  (cytosol)
   Genes: NOEMGP_08645 or NOEMGP_14735

15. D-Glyceraldehyde-3-phosphate:NAD+ oxidoreductase(phosphorylating), EC 1.2.1.12
   Phosphate + NAD + Glyceraldehyde3-phosphate <=> H+ + NADH + 1,3-Bisphospho-D-glycerate  (cytosol)
   Genes: NOEMGP_21550
   KEGG R01061; MetaNetX MNXR100040

16. ATP:3-phospho-D-glycerate 1-phosphotransferase, EC 2.7.2.3
   ATP + 3-Phosphoglycerate <=> ADP + 1,3-Bisphospho-D-glycerate  (cytosol)
   Genes: NOEMGP_21555
   KEGG R01512; MetaNetX MNXR102538

17. ATP:D-glyceraldehyde 3-phosphotransferase, EC 2.7.1.28
   ATP + D-Glyceraldehyde => H+ + ADP + Glyceraldehyde3-phosphate  (cytosol)
   Genes: NOEMGP_08125 or NOEMGP_14725
   KEGG R01059; MetaNetX MNXR104940

18. 2,3-bisphospho-D-glycerate 2-phosphohydrolase, EC 5.4.2.11, 3.1.3.13
   H2O + DPG => 2 H+ + Phosphate + 3-Phosphoglycerate  (cytosol)
   Genes: NOEMGP_02000

19. 2-Phospho-D-glycerate 2,3-phosphomutase, EC 5.4.2.12
   2-Phospho-D-glycerate <=> 3-Phosphoglycerate  (cytosol)
   Genes: NOEMGP_02000 or NOEMGP_21575
   KEGG R01518; MetaNetX MNXR102547

20. 3-Phospho-D-erythronate hydro-lyase, EC 4.2.1.11
   3-Phospho-D-erythronate <=> H2O + Phosphoenol-4-deoxy-3-tetrulosonate  (cytosol)
   Genes: NOEMGP_00515
   KEGG R04206; MetaNetX MNXR108733

Genes: NOEMGP_21165, NOEMGP_00515, NOEMGP_21560, NOEMGP_08125, NOEMGP_14725, NOEMGP_21550, NOEMGP_08645, NOEMGP_14735, NOEMGP_21555, NOEMGP_02000, NOEMGP_21575

Subsystem: PWY-8404